One subsystem of AGORA2 Salmonella enterica subsp enterica serovar Newport str CVM 22513, a genome-scale metabolic model of Salmonella enterica subsp enterica serovar Newport str CVM 22513, version 2.01: 12 reactions and 19 genes.

1. galactose-6-phosphate isomerase, EC 5.3.1.26
   6-Phospho-D-galactose <=> D-Tagatose 6-phosphate  (cytosol)
   Genes: SEEN513_RS16465 or WP_000151691.1
   MetaNetX MNXR55526

2. Galactitol-1-phosphate dehydrogenase, EC 1.1.1.251
   Galactitol 1-phosphate + NAD+ <=> H+ + NADH + D-Tagatose 6-phosphate  (cytosol)
   Genes: (WP_000844175.1 or SEEN513_RS24110) or (WP_000844175.1 or SEEN513_RS24110)
   MetaNetX MNXR2713

3. galactonate dehydratase, EC 4.2.1.6
   D-Galactonate => 2-Dehydro-3-deoxy-D-galactonate + H2O  (cytosol)
   Genes: SEEN513_RS21205 or SEEN513_RS21205
   MetaNetX MNXR2500

4. 2-dehydro-3-deoxygalactonokinase, EC 2.7.1.58
   2-Dehydro-3-deoxy-D-galactonate + ATP => 2-Dehydro-3-deoxy-D-galactonate 6-phosphate + ADP + H+  (cytosol)
   Genes: SEEN513_RS21195
   MetaNetX MNXR33792

5. 2-dehydro-3-deoxy-6-phosphogalactonate aldolase, EC 4.1.2.21
   2-Dehydro-3-deoxy-D-galactonate 6-phosphate <=> Glyceraldehyde 3-phosphate + Pyruvate  (cytosol)
   Genes: SEEN513_RS21200 or SEEN513_RS24580
   MetaNetX MNXR55208

6. Galactokinase, EC 2.7.1.6
   ATP + D-Galactose => ADP + D-galactopyranose 1-phosphate + H+  (cytosol)
   Genes: SEEN513_RS12885 or WP_001049367.1
   MetaNetX MNXR32659

7. Galactose-1-Phosphate Uridylyltransferase, EC 2.7.7.10, 2.7.7.64
   D-galactopyranose 1-phosphate + H+ + UTP <=> Diphosphate + UDP-D-galactose(2-)  (cytosol)
   Genes: SEEN513_RS12880 or WP_000187473.1
   Rhea 14212; KEGG R00502; MetaNetX MNXR100014

8. UDPglucose 4-Epimerase, EC 5.1.3.2
   UDPglucose <=> UDP-D-galactose(2-)  (cytosol)
   Genes: WP_001265427.1 or SEEN513_RS12875
   KEGG R00291; MetaNetX MNXR105057

9. UDPglucose-Hexose-1-Phosphate Uridylyltransferase, EC 2.7.7.12
   D-galactopyranose 1-phosphate + UDPglucose <=> D-Glucose 1-phosphate + UDP-D-galactose(2-)  (cytosol)
   KEGG R00955; MetaNetX MNXR105090

10. UTP-Glucose-1-Phosphate Uridylyltransferase, EC 2.7.7.9
   D-Glucose 1-phosphate + H+ + UTP <=> Diphosphate + UDPglucose  (cytosol)
   Genes: WP_000729450.1 or SEEN513_RS07455 or SEEN513_RS05470
   MetaNetX MNXR69105

11. galactitol-1-phosphate:NAD+ oxidoreductase
   Galactitol 1-phosphate + NAD+ <=> L-Tagatose 6-phosphate + NADH  (cytosol)
   Genes: WP_000844175.1 or SEEN513_RS24110

12. 1,4-Lactone hydroxyacylhydrolase
   1,4-Lactone + H2O <=> 4-Hydroxyacid + H+  (cytosol)
   Genes: WP_000560527.1 or WP_000365078.1

Genes: SEEN513_RS21195, SEEN513_RS21200, SEEN513_RS24580, SEEN513_RS16465, WP_000151691.1, SEEN513_RS21205, SEEN513_RS12885, WP_001049367.1, SEEN513_RS12880, WP_000187473.1, WP_000729450.1, SEEN513_RS07455, SEEN513_RS05470, WP_000844175.1, SEEN513_RS24110, WP_000560527.1, WP_000365078.1, WP_001265427.1, SEEN513_RS12875

Subsystem: Galactose metabolism